pcm.v1 (emilpaulitz/PCM): Flavonoid biosynthesis,
Organism: Arabidopsis thaliana
3 reactions and 5 genes.

1. flavanone lyase (decyclizing) (R06556)
   Isoliquiritigenin → Liquiritigenin  (chloroplast)
   Note: Imported from aragem model, gpr from Uniprot

2. flavanone lyase (decyclizing) (R07990)
   Pinocembrin chalcone → Pinocembrin  (chloroplast)
   Note: Imported from aragem model, gpr from Uniprot

3. UDP-alpha-D-glucose:phloretin 2'-O-D-glucosyltransferase (R12088)
   UDP-Glucose + Phloretin → Uridine diphosphate + H+, proton + Phlorizin  (chloroplast)
   Genes: GRMZM2G114354_T05.CDS or GRMZM2G114354_T01.CDS or GRMZM2G114354_T03.CDS or GRMZM2G114354_T02.CDS or GRMZM2G114354_T04.CDS
   Note: Evidence and GPR from Uniprot or BRENDA